Unknown_SEED_model (yw595/SEED): Propanoate metabolism
Organism: Escherichia coli B41
14 reactions and 20 genes.
The model file names no subsystems; reactions are grouped by the subsystem or pathway that their identifiers have in BiGG, VMH, KEGG or MetaCyc, so a group may be only a fragment of its pathway.

- Methylisocitrate ⇌ H2O + cis-2-Methylaconitate in the cytosol. (2S,3R)-3-Hydroxybutane-1,2,3-tricarboxylate hydro-lyase (EC 4.2.1.99), encoded by peg.907.
- 2-Methylcitrate ⇌ H2O + cis-2-Methylaconitate in the cytosol. 2-Hydroxybutane-1,2,3-tricarboxylate hydro-lyase (EC 4.2.1.79), encoded by peg.1213.
- ATP + H+ + Propionate ⇌ PPi + Propionyladenylate in the cytosol. Propanoate:CoA ligase (AMP-forming) (EC 6.2.1.1), encoded by peg.414.
- CoA + Propionyladenylate ⇌ AMP + Propionyl-CoA in the cytosol. Propinol adenylate:CoA ligase (AMP-forming) (EC 6.2.1.1), encoded by peg.414.
- H+ + D-methylmalonyl-CoA ⇌ CO2 + Propionyl-CoA in the cytosol. (S)-2-Methyl-3-oxopropanoyl-CoA carboxy-lyase (EC 4.1.1.41, 4.1.1.94, 7.2.4.3), encoded by peg.3912.
- CoA + 2-Oxobutyrate ⇌ Formate + Propionyl-CoA in the cytosol. Acetyl-CoA:formate C-acetyltransferase (EC 2.3.1.54), encoded by (peg.1696) or (peg.3595) or (peg.4235) or (peg.292) or (peg.1826) or (peg.4235).
- ATP + CoA + Propionate ⇌ ADP + Phosphate + Propionyl-CoA in the cytosol. Propanoate:CoA ligase (ADP-forming) (EC 6.2.1.13), encoded by peg.1214 and peg.414.
- CoA + H+ + 2-Methylcitrate ⇌ H2O + Oxaloacetate + Propionyl-CoA in the cytosol. 2-Methylcitrate oxaloacetate-lyase (EC 4.1.3.31), encoded by peg.1212.
- Phosphate + H+ + Propionyl-CoA ⇌ CoA + Propionyl phosphate in the cytosol. acetyl-CoA:phosphate acetyltransferase (EC 2.3.1.8), encoded by peg.3279.
- ATP + H+ + Propionate ⇌ ADP + Propionyl phosphate in the cytosol. ATP:acetate phosphotransferase (EC 2.7.2.1), encoded by (peg.4236) or (peg.3278) or (peg.4236).
- Acetate + Acetoacetyl-CoA ⇌ Acetyl-CoA + Acetoacetate in the cytosol. Acetoacetyl-CoA:acetate CoA-transferase (EC 2.8.3.8), encoded by peg.2656 and peg.3193 and peg.3194.
- Methylisocitrate ⇌ Pyruvate + Succinate in the cytosol. (2S,3R)-3-Hydroxybutane-1,2,3-tricarboxylate pyruvate-lyase (EC 4.1.3.30), encoded by peg.1211.
- Glycerone-phosphate ⇌ Phosphate + H+ + 2-Oxopropanal in the cytosol. Glycerone-phosphate phospho-lyase (EC 4.2.3.3), encoded by peg.1888.
- NAD + 1,2-Propanediol ⇌ NADH + H+ + L-Lactaldehyde in the cytosol. Propane-1,2-diol:NAD+ oxidoreductase (EC 1.1.1.77), encoded by peg.3786.

Genes: peg.907, peg.414, peg.2656, peg.3193, peg.3194, peg.3912, peg.1696, peg.3595, peg.4235, peg.292, peg.1826, peg.1211, peg.1888, peg.1214, peg.1213, peg.4236, peg.3278, peg.3786, peg.1212, peg.3279